# Bacterial secretion system - Bordetella pertussis B1917
KEGG pathway bpet03070
Organism: Bordetella pertussis B1917 (Prokaryotes > Bacteria > Betaproteobacteria > Bordetella)
Projected from a reference pathway through KEGG orthologs, so not all of it need apply to this organism.
Class: Environmental Information Processing > Membrane transport

Gram-negative bacteria secrete a wide range of proteins whose functions include biogenesis of organelles, such as pilli and flagella, nutrient acquisition, virulence, and efflux of drugs and other toxins. Six distinct secretion systems have been shown to mediate protein export through the inner and outer membranes of Gram-negative bacteria. These pathways are highly conserved throughout the Gram-negative bacterial species. In Gram-positive bacteria, secreted proteins are commonly translocated across the single membrane by the Sec pathway or the two-arginine (Tat) pathway.

Genes
- cyaE (B1917_3060): cyclolysin secretion protein [K12340]
- cyaD (B1917_3061): cyclolysin secretion protein [K11003]
- cyaB (B1917_3062): cyclolysin secretion ATP-binding protein [K11004]
- bscF (B1917_2173): type III secretion protein [K03221]
- bscO (B1917_2153): type III secretion protein [K04056]
- B1917_2168: type III secretion protein [K04059]
- bscC (B1917_2145): type III secretion protein [K03219]
- bopN (B1917_2166): type III secretion outer protein N, effector [K04058]
- bscJ (B1917_2157): type III secretion protein [K03222]
- bscR (B1917_2150): type III secretion system protein [K03226]
- bscS (B1917_2149): type III secretion protein [K03227]
- bscT (B1917_2148): type III secretion protein [K03228]
- bscU (B1917_2147): type III secretion protein [K03229]
- bcrD (B1917_2170): type III secretion pore protein [K03230]
- bscN (B1917_2154): ATP synthase, type III secretion system [K03224; EC 7.4.2.8]
- bscQ (B1917_2151): type III secretion protein [K03225]
- bscL (B1917_2155): type III secretion system protein [K03223]
- secD (B1917_2800): preprotein translocase subunit SecD [K03072]
- secF (B1917_2801): preprotein translocase subunit SecF [K03074]
- secE (B1917_0012): preprotein translocase subunit SecE [K03073]
- secG (B1917_2969): preprotein translocase subunit SecG [K03075]
- secY (B1917_3647): preprotein translocase subunit SecY [K03076]
- B1917_2799: secreted protein [K03210]
- B1917_3559: inner membrane protein translocase component YidC [K03217]
- secA (B1917_0820): preprotein translocase subunit SecA [K03070; EC 7.4.2.8]
- ftsY (B1917_3254): cell division protein [K03110]
- secB (B1917_3452): preprotein translocase subunit SecB [K03071]
- ffh (B1917_0083): signal recognition particle protein [K03106; EC 3.6.5.4]
- tatA (B1917_3788): twin arginine translocase A [K03116]
- tatB (B1917_3789): Sec-independent protein translocase [K03117]
- tatC (B1917_3790): Sec-independent protein translocase [K03118]
- B1917_3802: secretion system protein [K03202]
